A KEGG organism pathway
Organism: Alteromonas sp. CI.11.F.A3 (Prokaryotes > Bacteria > other Gammaproteobacteria > Alteromonas)
The steps and any description are KEGG's general ones. This genome's genes are matched to them by orthology.
Only part of this genome's gene assignments is listed here.

[Reactions]
- Glycine => Ammonia. Glycine + Tetrahydrofolate + NAD+ <=> 5,10-Methylenetetrahydrofolate + Ammonia + CO2 + NADH + H+ (R01221, EC 1.4.1.27). Catalysed by dihydrolipoyl dehydrogenase: lpdA (R1T43_05585); glycine cleavage system T protein (aminomethyltransferase): gcvT (R1T43_05725).
- Acetate => Acetyl-CoA. ATP + Acetate + CoA <=> AMP + Diphosphate + Acetyl-CoA (R00235, EC 6.2.1.1). Catalysed by acetyl-CoA synthetase: acs (R1T43_03525).
- N-Formylderivatives => Formate. 10-Formyltetrahydrofolate + H2O <=> Formate + Tetrahydrofolate (R00944, EC 3.5.1.10). Catalysed by formyltetrahydrofolate deformylase: purU (R1T43_00055), purU (R1T43_18815).

This pathway is Glyoxylate and dicarboxylate metabolism - Alteromonas sp. CI.11.F.A3.
KEGG pathway altf00630
Class: Metabolism > Carbohydrate metabolism
